One subsystem of AGORA2 Salmonella enterica subsp enterica serovar Newport str CVM 21539, a genome-scale metabolic model of Salmonella enterica subsp enterica serovar Newport str CVM 21539, version 2.01: 9 reactions and 17 genes.

1. 1, 3-Diaminopropane:Oxygen Oxidoreductase (Deaminating)
   trimethylenediaminium + Water + O2 => beta-Aminopropion aldehyde + Hydrogen peroxide + Ammonium  (cytosol)
   Genes: WP_001094307.1
   MetaNetX MNXR94687

2. Beta-Aminopropion Aldehyde:NAD+ Oxidoreductase
   beta-Aminopropion aldehyde + Water + Nicotinamide adenine dinucleotide => beta-alanine + 2 proton + Nicotinamide adenine dinucleotide - reduced  (cytosol)
   Genes: SEEN539_RS36270 or WP_000183985.1 or WP_000153505.1 or WP_001097672.1
   MetaNetX MNXR95891

3. beta-Alanyl-N(pai)-methyl-L-histidine hydrolase
   Anserine + Water <=> 3-Methylhistidine + beta-alanine  (cytosol)
   Genes: WP_000444529.1

4. N-(D-1-carboxyethyl)-beta-alanine:NAD+ oxidoreductase(beta-alanine-forming)
   beta-Alanopine + Water + Nicotinamide adenine dinucleotide <=> beta-alanine + proton + Nicotinamide adenine dinucleotide - reduced + Pyruvate  (cytosol)
   Genes: SEEN539_RS31650 or WP_000624385.1

5. N-Acetyl-beta-alanine amidohydrolase
   Water + N-Acetyl-beta-alanine <=> Acetate + beta-alanine  (cytosol)
   Genes: WP_000271186.1 or SEEN539_RS37510

6. Aminobutyraldehyde Dehydrogenase, EC 1.2.1.-, 1.2.1.19, 1.2.1.3
   4-Aminobutanal + Water + Nicotinamide adenine dinucleotide => 4-Aminobutanoate + 2 proton + Nicotinamide adenine dinucleotide - reduced  (cytosol)
   Genes: (WP_000183985.1 or SEEN539_RS36270 or WP_000153505.1 or WP_001097672.1) or SEEN539_RS42495 or (SEEN539_RS25205 or WP_000799940.1 or WP_001289138.1)
   Rhea 19108; KEGG R02549; MetaNetX MNXR95191

7. 4-Aminobutyraldehyde:nad[c]+ oxidoreductase, EC 1.2.1.3
   4-Aminobutanal + Water + Nicotinamide adenine dinucleotide phosphate <=> 4-Aminobutanoate + 2 proton + Nicotinamide adenine dinucleotide phosphate - reduced  (cytosol)
   Genes: WP_000153505.1 or WP_001097672.1 or SEEN539_RS36270 or WP_000183985.1
   MetaNetX MNXR14923

8. Aspartate 1-Decarboxylase, EC 4.1.1.11, 4.1.1.15
   L-aspartate + proton => beta-alanine + Carbon dioxide  (cytosol)
   Genes: 789644.3.1565.peg
   Rhea 19500; KEGG R00489; MetaNetX MNXR96077

9. beta-Alanyl-CoA cmmonia-lyase
   beta-Alanyl-CoA <=> proton + Ammonium + acryloyl-CoA(4-)  (cytosol)
   Genes: SEEN539_RS24695 or WP_001230047.1

Genes: WP_001094307.1, WP_000183985.1, SEEN539_RS36270, WP_000153505.1, WP_001097672.1, SEEN539_RS42495, SEEN539_RS25205, WP_000799940.1, WP_001289138.1, 789644.3.1565.peg, SEEN539_RS24695, WP_001230047.1, WP_000444529.1, SEEN539_RS31650, WP_000624385.1, WP_000271186.1, SEEN539_RS37510

Subsystem: Beta-alanine metabolism